Terpenoid backbone biosynthesis in Gardnerella vaginalis
Subsystem of 2702.149 (emmamglass/Gardnerella_Pangenome), a genome-scale metabolic model of Gardnerella vaginalis. It holds 9 reactions and 7 genes.
The model file names no subsystems; reactions are grouped by the subsystem or pathway that their identifiers have in BiGG, VMH, KEGG or MetaCyc, so a group may be only a fragment of its pathway.
Gene identifiers with a prefix, such as gvg:HMPREF0421_21152, appear to be sequence matches in KEGG and can belong to other species.

1. Atp:(R)-5-Diphosphomevalonate Carboxy-Lyase (Adding Atp; Isopentenyl-Diphosphate-Forming) (rxn00829_c), EC 4.1.1.33
   5-diphosphomevalonate + ATP → Isopentenyldiphosphate + ADP + Phosphate + CO2  (cytosol)
   Genes: gvg:HMPREF0421_21152

2. (2E,6E)-farnesyl diphosphate synthase (rxn38104_c), EC 2.5.1.10
   Isopentenyldiphosphate + Geranyldiphosphate → Farnesyldiphosphate + PPi + H+  (cytosol)
   Genes: gvg:HMPREF0421_20604

3. Trans,Trans-Farnesyl-Diphosphate:Isopentenyl-Diphosphate Farnesyltranstransferase (rxn38099_c), EC 2.5.1.29
   Isopentenyldiphosphate + Farnesyldiphosphate → Geranylgeranyl diphosphate + PPi + H+  (cytosol)
   Genes: gvg:HMPREF0421_20604

4. (2E,6E)-farnesyl diphosphate synthetase (rxn38135_c), EC 2.5.1.1
   DMAPP + Isopentenyldiphosphate → PPi + H+ + Geranyldiphosphate  (cytosol)
   Genes: gvg:HMPREF0421_20604

5. Isopentenylpyrophosphate Isomerase (rxn19936_c), EC 5.3.3.2
   Isopentenyldiphosphate ⇌ DMAPP  (cytosol)
   Genes: piv:NCTC13079_01562 or gvg:HMPREF0421_21151

6. Di-Trans,Poly-Cis-Decaprenyl-Diphosphate:Isopentenyl-Diphosphate (rxn32376_c), EC 2.5.1.31
   trans,trans,cis-Geranylgeranyl diphosphate + 7 Isopentenyldiphosphate → 7 PPi + 7 H+ + Bactoprenyl diphosphate  (cytosol)
   Genes: gvg:HMPREF0421_20508

7. (E)-4-hydroxy-3-methylbut-2-en-1-yl diphosphate reductase (rxn26481_c), EC 1.17.1.2
   1-Hydroxy-2-methyl-2-butenyl 4-diphosphate + NADH + H+ → H2O + NAD + DMAPP  (cytosol)
   Genes: tfr:BR63_04245

8. (E)-4-hydroxy-3-methylbut-2-en-1-yl diphosphate reductase (rxn19956_c), EC 1.17.1.2
   NADPH + H+ + 1-Hydroxy-2-methyl-2-butenyl 4-diphosphate → H2O + NADP + Isopentenyldiphosphate  (cytosol)
   Genes: tfr:BR63_04245

9. Hydroxymethylglutaryl-Coa Reductase (rxn37685_c), EC 1.1.1.88
   Mevalonic acid + 2 NAD + CoA ⇌ 2 NADH + 2 H+ + HMG-CoA  (cytosol)
   Genes: gvg:HMPREF0421_21108